Gut microbiome atlas model msp_0144: Purine metabolism
Organism: [Clostridium] sp. CAG:138 (metagenomic species pangenome msp_0144)
64 reactions.
The model file names no subsystems; reactions are grouped by the subsystem or pathway that their identifiers have in BiGG, VMH, KEGG or MetaCyc, so a group may be only a fragment of its pathway.

reaction | equation | compartment | EC | gene rule | PMID
rxn00062: ATP phosphohydrolase (protein-secreting) | H2O + ATP => ADP + Phosphate + H+ | cytosol | 3.6.1.3, 3.6.1.5, 3.6.1.8, 3.6.1.15, 3.6.3.1, 3.6.3.2, 3.6.3.3, 3.6.3.4, 3.6.3.5, 3.6.3.6, 3.6.3.7, 3.6.3.8, 3.6.3.9, 3.6.3.10, 3.6.3.11, 3.6.3.12, 3.6.3.14, 3.6.3.15, 3.6.3.16, 3.6.3.17, 3.6.3.18, 3.6.3.19, 3.6.3.20, 3.6.3.21, 3.6.3.22, 3.6.3.23, 3.6.3.24, 3.6.3.25, 3.6.3.26, 3.6.3.27, 3.6.3.28, 3.6.3.29, 3.6.3.30, 3.6.3.31, 3.6.3.32, 3.6.3.33, 3.6.3.34, 3.6.3.35, 3.6.3.36, 3.6.3.37, 3.6.3.38, 3.6.3.39, 3.6.3.40, 3.6.3.41, 3.6.3.42, 3.6.3.43, 3.6.3.44, 3.6.3.46, 3.6.3.47, 3.6.3.48, 3.6.3.49, 3.6.3.50, 3.6.3.51, 3.6.3.52, 3.6.3.53, 3.6.4.1, 3.6.4.2, 3.6.4.3, 3.6.4.4, 3.6.4.5, 3.6.4.6, 3.6.4.7, 3.6.4.8, 3.6.4.9, 3.6.4.10, 3.6.4.11, 3.6.1.- | - | -
rxn00097: ATP:AMP phosphotransferase | ATP + AMP <=> 2 ADP | cytosol | 2.7.4.3 | - | -
rxn00114: ATP:carbamate phosphotransferase | ATP + CO2 + NH3 <=> ADP + H+ + Carbamoylphosphate | cytosol | 2.7.2.2 | - | -
rxn00131: AMP phosphoribohydrolase | H2O + AMP <=> ribose-5-phosphate + Adenine | cytosol | 3.2.2.4 | - | -
rxn00139: AMP:pyrophosphate phosphoribosyltransferase | PRPP + Adenine => PPi + AMP | cytosol | 2.4.2.7, 2.4.2.8 | - | -
rxn00927: Adenosine ribohydrolase | H2O + Adenosine <=> D-Ribose + Adenine | cytosol | 3.2.2.1, 3.2.2.7, 3.2.2.8 | - | -
rxn01226: Guanosine ribohydrolase | H2O + Guanosine <=> D-Ribose + Guanine | cytosol | 3.2.2.1, 3.2.2.8 | - | -
rxn01299: Inosine ribohydrolase | H2O + Inosine <=> D-Ribose + HYXN | cytosol | 3.2.2.1, 3.2.2.2, 3.2.2.8 | - | -
rxn01545: Xanthosine ribohydrolase | H2O + Xanthosine <=> D-Ribose + XAN | cytosol | 3.2.2.1, 3.2.2.8 | - | -
rxn01297: Xanthine:NAD+ oxidoreductase | H2O + NAD + HYXN <=> NADH + H+ + XAN | cytosol | 1.17.1.4, 1.1.1.204 | - | -
rxn01522: xanthine:NAD+ oxidoreductase | H2O + NAD + XAN => NADH + H+ + Urate | cytosol | 1.17.1.4, 1.1.1.204 | - | -
rxn01544: XMP:pyrophosphate phosphoribosyltransferase | PRPP + XAN => PPi + XMP | cytosol | 2.4.2.22, 2.4.2.8 | - | -
rxn00834: IMP:NAD+ oxidoreductase | H2O + NAD + IMP <=> NADH + H+ + XMP | cytosol | 1.1.1.205 | - | -
rxn00916: Xanthosine-5'-phosphate:ammonia ligase (AMP-forming) | ATP + NH3 + XMP <=> PPi + AMP + H+ + GMP | cytosol | 6.3.4.1, 6.3.5.2 | - | -
rxn00239: ATP:(d)GMP phosphotransferase | ATP + GMP <=> ADP + GDP | cytosol | 2.7.4.8 | - | -
rxn00913: Guanosine 5'-monophosphate phosphohydrolase | H2O + GMP => Phosphate + H+ + Guanosine | cytosol | 3.1.3.5, 3.1.3.5 | - | -
rxn01548: guanosine:orthophosphate ribosyltransferase | Phosphate + H+ + Guanosine <=> Guanine + Ribose 1-phosphate | cytosol | 2.4.2.1, 2.4.2.15 | - | -
rxn00915: GMP:pyrophosphate phosphoribosyltransferase | PRPP + Guanine => PPi + GMP | cytosol | 2.4.2.7, 2.4.2.8, 2.4.2.22 | - | -
rxn01446: Deoxyguanosine:orthophosphate ribosyltransferase | Phosphate + H+ + Deoxyguanosine <=> Guanine + deoxyribose-1-phosphate | cytosol | 2.4.2.1, 2.4.2.4 | - | -
rxn01859: Deoxyadenosine:orthophosphate ribosyltransferase | Phosphate + H+ + Deoxyadenosine <=> Adenine + deoxyribose-1-phosphate | cytosol | 2.4.2.1, 2.4.2.4 | - | -
rxn01138: Adenosine:orthophosphate ribosyltransferase | Phosphate + H+ + Adenosine <=> Adenine + Ribose 1-phosphate | cytosol | 2.4.2.1 | - | -
rxn01358: inosine:orthophosphate ribosyltransferase | Phosphate + H+ + Inosine <=> HYXN + Ribose 1-phosphate | cytosol | 2.4.2.1, 2.4.2.15 | - | -
rxn00836: IMP:pyrophosphate phosphoribosyltransferase | PRPP + HYXN => PPi + IMP | cytosol | 2.4.2.8 | - | -
rxn00831: Inosine 5'-monophosphate phosphohydrolase | H2O + IMP => Phosphate + H+ + Inosine | cytosol | 3.1.3.5, 3.1.3.5 | - | -
rxn00832: IMP 1,2-hydrolase (decyclizing) | H2O + IMP <=> FAICAR | cytosol | 3.5.4.10 | - | -
rxn00838: IMP:L-aspartate ligase (GDP-forming) | GTP + L-Aspartate + IMP <=> Phosphate + GDP + 2 H+ + Adenylosuccinate | cytosol | 6.3.4.4 | - | -
rxn00800: N6-(1,2-Dicarboxyethyl)AMP AMP-lyase | Adenylosuccinate <=> AMP + Fumarate | cytosol | 4.3.2.2 | - | -
rxn03136: 1-(5'-Phosphoribosyl)-5-amino-4-(N-succinocarboxamide)-imidazole | SAICAR <=> Fumarate + AICAR | cytosol | 4.3.2.2 | - | -
rxn03137: 10-Formyltetrahydrofolate:5'-phosphoribosyl-5-amino-4- | 10-Formyltetrahydrofolate + AICAR => Tetrahydrofolate + FAICAR | cytosol | 2.1.2.3 | - | -
rxn01985: Deoxyinosine:orthophosphate ribosyltransferase | Phosphate + H+ + Deoxyinosine <=> HYXN + deoxyribose-1-phosphate | cytosol | 2.4.2.1, 2.4.2.4 | - | -
rxn01649: Xanthosine:orthophosphate ribosyltransferase | Phosphate + H+ + Xanthosine <=> XAN + Ribose 1-phosphate | cytosol | 2.4.2.1 | - | -
rxn00917: Xanthosine-5'-phosphate:L-glutamine amido-ligase (AMP-forming) | H2O + ATP + L-Glutamine + XMP => PPi + AMP + L-Glutamate + H+ + GMP | cytosol | 6.3.5.2 | - | -
rxn01961: Xanthosine 5'-phosphate phosphohydrolase | H2O + XMP => Phosphate + H+ + Xanthosine | cytosol | 3.1.3.5, 3.1.3.5 | - | -
rxn00132: Adenosine 5'-monophosphate phosphohydrolase | H2O + AMP => Phosphate + H+ + Adenosine | cytosol | 3.1.3.5, 3.1.3.5 | - | -
rxn00134: ATP:adenosine 5'-phosphotransferase | ATP + Adenosine => ADP + AMP | cytosol | 2.7.1.20, 2.7.1.74 | - | -
rxn00133: P1,P4-Bis(5'-adenosyl) tetraphosphate nucleotidohydrolase | H2O + AppppA => ATP + AMP | cytosol | 3.6.1.17 | - | -
rxn00140: Adenosine 3',5'-phosphate 5'-nucleotidohydrolase | H2O + cAMP => AMP | cytosol | 3.1.4.17 | - | -
rxn00301: Guanosine 5'-triphosphate pyrophosphohydrolase | H2O + GTP => PPi + GMP | cytosol | 3.6.1.8, 3.6.1.19 | - | -
rxn00303: ATP:GTP 3'-pyrophosphotransferase | ATP + GTP => AMP + Guanosine 5'-triphosphate,3'-diphosphate | cytosol | 2.7.6.5 | - | -
rxn02449: Guanosine 3'-diphosphate 5'-triphosphate 5'-phosphohydrolase | H2O + Guanosine 5'-triphosphate,3'-diphosphate => Phosphate + H+ + Guanosine 3',5'-bis(diphosphate) | cytosol | 3.6.1.11, 3.6.1.40 | - | -
rxn00242: Guanosine-3',5'-bis(diphosphate) 3'-pyrophosphohydrolase | H2O + Guanosine 3',5'-bis(diphosphate) => PPi + GDP | cytosol | 3.1.7.2 | - | -
rxn00379: ATP:sulfate adenylyltransferase | ATP + Sulfate + H+ => PPi + APS | cytosol | 2.7.7.4 | - | -
rxn00361: ATP:adenylylsulfate 3'-phosphotransferase | ATP + APS => ADP + 3-phosphoadenylylsulfate | cytosol | 2.7.1.25 | - | -
rxn00514: Inosine 5'-triphosphate pyrophosphohydrolase | H2O + ITP => PPi + IMP | cytosol | 3.6.1.8, 3.6.1.19 | - | -
rxn00775: ADPribose ribophosphohydrolase | H2O + ADPribose => AMP + ribose-5-phosphate | cytosol | 3.6.1.13 | - | -
rxn00790: 5-Phosphoribosylamine:pyrophosphate phosphoribosyltransferase | H2O + L-Glutamine + PRPP => PPi + L-Glutamate + 5-Phosphoribosylamine | cytosol | 2.4.2.14 | - | -
rxn02895: 5-Phospho-D-ribosylamine:glycine ligase (ADP-forming) | ATP + Glycine + 5-Phosphoribosylamine => ADP + Phosphate + H+ + GAR | cytosol | 6.3.4.13 | - | -
rxn03004: 10-Formyltetrahydrofolate:5'-phosphoribosylglycinamide | 10-Formyltetrahydrofolate + GAR => H+ + Tetrahydrofolate + N-Formyl-GAR | cytosol | 2.1.2.2 | - | -
rxn03084: 5'-Phosphoribosylformylglycinamide:L-glutamine amido-ligase | H2O + ATP + L-Glutamine + N-Formyl-GAR => ADP + Phosphate + L-Glutamate + H+ + 5'-Phosphoribosylformylglycinamidine | cytosol | 6.3.5.3 | - | -
rxn02937: 2-(Formamido)-N1-(5-phosphoribosyl)acetamidine cyclo-ligase | ATP + 5'-Phosphoribosylformylglycinamidine <=> ADP + Phosphate + H+ + AIR | cytosol | 6.3.3.1 | - | -
rxn00918: P1,P4-Bis(5'-nucleosyl)-tetraphosphate nucleotidohydrolase | H2O + GppppG => GTP + GMP | cytosol | 3.6.1.17 | - | -
rxn02020: P1,P4-Bis(5'-nucleosyl)-tetraphosphate nucleotidohydrolase | H2O + XppppX => XMP + XTP | cytosol | 3.6.1.17 | - | -
rxn01962: XTP pyrophosphohydrolase | H2O + XTP => PPi + XMP | cytosol | 3.6.1.19 | - | -
rxn02518: 2'-Deoxyinosine-5'-triphosphate pyrophosphohydrolase | H2O + dITP => PPi + dIMP | cytosol | 3.6.1.19 | - | -
rxn03039: 1-(5'-Phosphoribosyl)-5-amino-4-imidazolecarboxamide:pyrophosphate | PRPP + 5-Amino-4-imidazolecarboxyamide => PPi + AICAR | cytosol | 2.4.2.7 | - | -
rxn03147: 1-(5-Phosphoribosyl)-5-amino-4-carboxyimidazole:L-aspartate ligase | ATP + L-Aspartate + 5'-Phosphoribosyl-4-carboxy-5-aminoimidazole => ADP + Phosphate + 2 H+ + SAICAR | cytosol | 6.3.2.6 | - | -
rxn05115: 5-carboxyamino-1-(5-phospho-D-ribosyl)imidazole carboxymutase | 5'-Phosphoribosyl-4-carboxy-5-aminoimidazole => H+ + 5-phosphoribosyl-5-carboxyaminoimidazole | cytosol | 5.4.99.18 | - | -
rxn05234: Ribonucleotide reductase: GTP | GTP + trdrd => H2O + dGTP + trdox | cytosol | 1.17.4.2 | - | -
rxn01351: 2'-Deoxyguanosine 5'-triphosphate pyrophosphohydrolase | H2O + dGTP => PPi + dGMP | cytosol | 3.6.1.19 | - | -
rxn01445: 2'-Deoxyguanosine 5'-monophosphate phosphohydrolase | H2O + dGMP => Phosphate + H+ + Deoxyguanosine | cytosol | 3.1.3.5, 3.1.3.5 | - | -
rxn01352: dGTP triphosphohydrolase | H+ + Deoxyguanosine + Triphosphate => H2O + dGTP | cytosol | 3.1.5.1 | - | -
rxn01509: ATP:(d)GMP phosphotransferase | ATP + dGMP <=> ADP + dGDP | cytosol | 2.7.4.12, 2.7.4.8 | - | -
rxn02102: (S)-Ureidoglycolate:NAD+ oxidoreductase | NADH + H+ + Oxalurate => NAD + Ureidoglycolate | cytosol | 1.1.1.154 | - | -
rxn02103: (S)-Ureidoglycolate:NADP+ oxidoreductase | NADP + Ureidoglycolate <=> NADPH + H+ + Oxalurate | cytosol | 1.1.1.154 | - | -